Arginine and proline metabolism in an organism or community that the file does not name
Subsystem of bin4.mdl (vicru93/Community-scale-metabolic-modelling-in-AD), a genome-scale metabolic model of an organism or community that the file does not name. It holds 12 reactions and 15 genes.
The model file names no subsystems; reactions are grouped by the subsystem or pathway that their identifiers have in BiGG, VMH, KEGG or MetaCyc, so a group may be only a fragment of its pathway.

reaction | equation | compartment | EC | gene rule | PMID
rxn01637_c0: N2-Acetyl-L-ornithine:2-oxoglutarate aminotransferase | 2-Oxoglutarate + N-Acetylornithine <-> L-Glutamate + 2-Acetamido-5-oxopentanoate | cytosol | 2.6.1.11 | bin4_IDBA_re-assembly_contigs.fa_assembly.RAST.CDS.1734_mRNA and bin4_IDBA_re-assembly_contigs.fa_assembly.RAST.CDS.1734 | -
rxn00179_c0: ATP:L-glutamate 5-phosphotransferase | ATP + L-Glutamate -> ADP + L-Glutamyl 5-phosphate | cytosol | 2.7.2.11 | bin4_IDBA_re-assembly_contigs.fa_assembly.RAST.CDS.1072_mRNA and bin4_IDBA_re-assembly_contigs.fa_assembly.RAST.CDS.1072 | -
rxn02373_c0: L-glutamate-5-semialdehyde:NADP+ 5-oxidoreductase (phosphorylating) | NADPH + H+ + L-Glutamyl 5-phosphate -> NADP + Phosphate + L-Glutamate5-semialdehyde | cytosol | 1.2.1.41 | bin4_IDBA_re-assembly_contigs.fa_assembly.RAST.CDS.1198 and bin4_IDBA_re-assembly_contigs.fa_assembly.RAST.CDS.1198_mRNA | -
rxn02374_c0: L-glutamate 5-semialdehyde dehydratase (spontaneous) | L-Glutamate5-semialdehyde -> H2O + H+ + 1-Pyrroline-5-carboxylate | cytosol | - | - | -
rxn00929_c0: L-Proline:NAD+ 5-oxidoreductase | NADH + 2 H+ + 1-Pyrroline-5-carboxylate -> NAD + L-Proline | cytosol | 1.5.1.2 | - | -
rxn00192_c0: Acetyl-CoA:L-glutamate N-acetyltransferase | Acetyl-CoA + L-Glutamate -> CoA + H+ + N-Acetyl-L-glutamate | cytosol | 2.3.1.1 | bin4_IDBA_re-assembly_contigs.fa_assembly.RAST.CDS.1789 or (bin4_IDBA_re-assembly_contigs.fa_assembly.RAST.CDS.1004_mRNA and bin4_IDBA_re-assembly_contigs.fa_assembly.RAST.CDS.1004) | -
rxn01636_c0: N2-Acetyl-L-ornithine:L-glutamate N-acetyltransferase | L-Glutamate + N-Acetylornithine <-> Ornithine + N-Acetyl-L-glutamate | cytosol | 2.3.1.35 | bin4_IDBA_re-assembly_contigs.fa_assembly.RAST.CDS.1789 | -
rxn01019_c0: Carbamoyl-phosphate:L-ornithine carbamoyltransferase | Ornithine + Carbamoylphosphate -> Phosphate + H+ + Citrulline | cytosol | 2.1.3.3 | bin4_IDBA_re-assembly_contigs.fa_assembly.RAST.CDS.943_mRNA and bin4_IDBA_re-assembly_contigs.fa_assembly.RAST.CDS.943 | -
rxn00470_c0: L-ornithine carboxy-lyase (putrescine-forming) | Ornithine + H+ -> CO2 + Putrescine | cytosol | 4.1.1.17 | - | -
rxn01917_c0: ATP:N-acetyl-L-glutamate 5-phosphotransferase | ATP + N-Acetyl-L-glutamate <-> ADP + n-acetylglutamyl-phosphate | cytosol | 2.7.2.8 | bin4_IDBA_re-assembly_contigs.fa_assembly.RAST.CDS.1735_mRNA and bin4_IDBA_re-assembly_contigs.fa_assembly.RAST.CDS.1735 | -
rxn02465_c0: N-acetyl-L-glutamate-5-semialdehyde:NADP+ 5-oxidoreductase (phosphrylating) | NADPH + H+ + n-acetylglutamyl-phosphate -> NADP + Phosphate + 2-Acetamido-5-oxopentanoate | cytosol | 1.2.1.38 | bin4_IDBA_re-assembly_contigs.fa_assembly.RAST.CDS.1790 and bin4_IDBA_re-assembly_contigs.fa_assembly.RAST.CDS.1790_mRNA | -
rxn05129_c0: rxn05129 | Phosphocreatine -> Phosphate + Creatinine | cytosol | - | - | -

Genes: bin4_IDBA_re-assembly_contigs.fa_assembly.RAST.CDS.1072_mRNA, bin4_IDBA_re-assembly_contigs.fa_assembly.RAST.CDS.1072, bin4_IDBA_re-assembly_contigs.fa_assembly.RAST.CDS.1789, bin4_IDBA_re-assembly_contigs.fa_assembly.RAST.CDS.1004_mRNA, bin4_IDBA_re-assembly_contigs.fa_assembly.RAST.CDS.1004, bin4_IDBA_re-assembly_contigs.fa_assembly.RAST.CDS.1734_mRNA, bin4_IDBA_re-assembly_contigs.fa_assembly.RAST.CDS.1734, bin4_IDBA_re-assembly_contigs.fa_assembly.RAST.CDS.1735_mRNA, bin4_IDBA_re-assembly_contigs.fa_assembly.RAST.CDS.1735, bin4_IDBA_re-assembly_contigs.fa_assembly.RAST.CDS.1198, bin4_IDBA_re-assembly_contigs.fa_assembly.RAST.CDS.1198_mRNA, bin4_IDBA_re-assembly_contigs.fa_assembly.RAST.CDS.1790, bin4_IDBA_re-assembly_contigs.fa_assembly.RAST.CDS.1790_mRNA, bin4_IDBA_re-assembly_contigs.fa_assembly.RAST.CDS.943_mRNA, bin4_IDBA_re-assembly_contigs.fa_assembly.RAST.CDS.943